A KEGG organism pathway
Organism: Rhodococcus erythropolis BG43 (Prokaryotes > Bacteria > Actinomycetota > Rhodococcus)
Derived from the reference map by orthology, which does not show that the pathway is active here.
Only part of this genome's gene assignments is listed here.

[Genes]
* XU06_16510: phospho-N-acetylmuramoyl-pentapeptide-transferase [K01000; EC 2.7.8.13]
* XU06_18530: phospho-N-acetylmuramoyl-pentapeptide-transferase [K01000; EC 2.7.8.13]
* XU06_09395: alanine racemase [K01775; EC 5.1.1.1]
* XU06_11555: D-alanine--D-alanine ligase [K01921; EC 6.3.2.4]
* XU06_16515: UDP-N-acetylmuramoyl-tripeptide--D-alanyl-D-alanine ligase [K01929; EC 6.3.2.10]
* XU06_16495: UDP-diphospho-muramoylpentapeptide beta-N-acetylglucosaminyltransferase [K02563; EC 2.4.1.227]
* XU06_09565: peptidase M15 [K07260; EC 3.4.17.14]

This pathway is Vancomycin resistance - Rhodococcus erythropolis BG43.
KEGG pathway reb01502
Class: Human Diseases > Drug resistance: antimicrobial

Vancomycin (VCM) is a glycopeptide antibiotic agent that inhibits the synthesis of peptidolgycan in the production of bacterial cell walls. It is active in most Gram-positive bacteria and acts by binding to the D-Ala-D-Ala C-terminus of pentapeptide, thus blocking the addition of subunits to the peptidoglycan backbone. The resistance to VCM was first described among enterococci in the late 1980s in Europe. Subsequently, vancomycin-resistant enteococci (VRE) have been observed in many countries. The genes encoding resistance are carried on plasmids that can tranfer themselves from cell to cell and on tranponsons that can jump from plamids to the chromosome. Up to now, at least six resistance operon types are characterized, namely VanA, VanB, VanC, VanD, VanE and VanG. The VanA and VanB operons are detected on plasmids or in the chromosome, whereas the rest are found in the chromosome. In addition, Streptomyces, which is non-pathogenic, non-glycopeptide-producing actinomycete, also shows high-level resistance to VCM. In Streptomyces, novel genes (vanK and vanJ) are characterized with no counterparts found in the resistance clusters of pathogenic bacteria. The expression of vancomycin resistance pathway is induced by the VanS-VanR two component system, and D-Ala-D-Lac or D-Ala-D-Ser dipsipeptides are formed in place of D-Ala-D-Ala dipeptide. Thus, VCM cannot bind to pentadepsipeptide[D-Lac] or pentadepsipeptide[D-Ser]. The D-Ala-D-Lac variation shows high levels of resistance to VCM, especially in VanA type, wheras the D-Ala-D-Ser variation shows low levels of resistance. The modified pepidoglycan can interact with cross-linking enzymes (PBPs), thus cell wall is successfully formed.
